Vitamin B2 metabolism in Romboutsia nov ERR1022466
Subsystem of AGORA2 Romboutsia nov ERR1022466, a genome-scale metabolic model of Romboutsia nov ERR1022466, version 2.01. It holds 3 reactions and 4 genes.

1. GTP diphosphokinase (GTPDPK), EC 2.7.6.5
   ATP + GTP -> AMP + Guanosine 3-diphosphate 5-triphosphate + proton  (cytosol)
   Genes: ERR1022466.contigs.RAST.CDS.2042 or (ERR1022466.contigs.RAST.CDS.1815 or ERR1022466.contigs.RAST.CDS.1907)

2. Riboflavin Kinase (RBFK), EC 2.7.1.26
   ATP + Riboflavin -> ADP + FMN + proton  (cytosol)
   Genes: ERR1022466.contigs.RAST.CDS.993 and ERR1022466.contigs.RAST.CDS.993

3. FMN Adenylyltransferase (FMNAT), EC 2.7.7.2
   ATP + FMN + proton -> Flavin adenine dinucleotide oxidized + Diphosphate  (cytosol)
   Genes: ERR1022466.contigs.RAST.CDS.993 and ERR1022466.contigs.RAST.CDS.993